Nostoc-punctiforme (paromita98/RECONSTRUCTION-OF-GENOME-SCALE-METABOLIC-MODEL): gondoate biosynthesis (anaerobic)
Organism: Nostoc punctiforme
57 reactions and 9 genes.

- H+ + NADH + (2E)-Dodecenoyl-[acp] -> NAD + Dodecanoyl-ACP in the cytosol. Dodecanoyl-[acyl-carrier protein]:malonyl-CoA C-acyltransferase(decarboxylating, oxoacyl- and enoyl-reducing) (EC 2.3.1.86), encoded by NC_010628_1_2510879_2509419 or NC_010628_1_6814523_6813759 or NC_010628_1_7824676_7826193.
- H+ + Dodecanoyl-ACP + Malonyl-acyl-carrierprotein- -> CO2 + 3-oxotetradecanoyl-acp + ACP in the cytosol. dodecanoyl-[acyl-carrier-protein]:malonyl-[acyl-carrier-protein] C-acyltransferase (decarboxylating) (EC 2.3.1.179, 2.3.1.41), encoded by NC_010628_1_144426_145388 or NC_010628_1_2510879_2509419 or NC_010628_1_2513882_2512920 or NC_010628_1_2515293_2514070 or NC_010628_1_4586763_4587887 or NC_010628_1_5668070_5666844 or NC_010628_1_7824676_7826193.
- NADP + HMA <-> H+ + NADPH + 3-oxotetradecanoyl-acp in the cytosol. (3R)-3-Hydroxytetradecanoyl-[acyl-carrier-protein]:NADP+ oxidoreductase (EC 2.3.1.86), encoded by NC_010628_1_2510879_2509419 or NC_010628_1_2895651_2896391 or NC_010628_1_7824676_7826193.
- (R)-3-Hydroxybutanoyl-[acyl-carrier protein] -> H2O + But-2-enoyl-[acyl-carrier protein] in the cytosol. (3R)-3-Hydroxybutanoyl-[acyl-carrier-protein] hydro-lyase (EC 4.2.1.59, 4.2.1.58, 4.2.1.60, 4.2.1.61), no gene assigned.
- H+ + NADH + But-2-enoyl-[acyl-carrier protein] -> NAD + Butyryl-ACP in the cytosol. Butyryl-[acyl-carrier protein]:malonyl-CoA C-acyltransferase(decarboxylating, oxoacyl- and enoyl-reducing) (EC 2.3.1.86), encoded by NC_010628_1_2510879_2509419 or NC_010628_1_6814523_6813759 or NC_010628_1_7824676_7826193.
- H+ + Butyryl-ACP + Malonyl-acyl-carrierprotein- -> CO2 + 3-Oxohexanoyl-[acp] + ACP in the cytosol. butyryl-[acyl-carrier protein]:malonyl-[acyl-carrier-protein] C-acyltransferase (decarboxylating) (EC 2.3.1.179, 2.3.1.41), encoded by NC_010628_1_144426_145388 or NC_010628_1_2510879_2509419 or NC_010628_1_2513882_2512920 or NC_010628_1_2515293_2514070 or NC_010628_1_4586763_4587887 or NC_010628_1_5668070_5666844 or NC_010628_1_7824676_7826193.
- NADP + D-3-Hydroxyhexanoyl-[acp] <-> H+ + NADPH + 3-Oxohexanoyl-[acp] in the cytosol. (3R)-3-Hydroxyhexanoyl-[acyl-carrier-protein]:NADP+ oxidoreductase (EC 2.3.1.86), encoded by NC_010628_1_2510879_2509419 or NC_010628_1_2895651_2896391 or NC_010628_1_7824676_7826193.
- (R)-3-Hydroxyacyl-[acyl-carrier protein] <-> H2O + But-2-enoyl-[acyl-carrier protein] in the cytosol. 3-hydroxyacyl-[acyl-carrier-protein] dehydratase (n-C4:0) (EC 4.2.1.59, 4.2.1.58, 4.2.1.60, 4.2.1.61), no gene assigned.
- D-3-Hydroxyhexanoyl-[acp] <-> H2O + (2E)-Hexenoyl-[acp] in the cytosol. (3R)-3-Hydroxybutanoyl-[acyl-carrier-protein] hydro-lyase (EC 2.3.1.86), encoded by NC_010628_1_2510879_2509419 or NC_010628_1_7824676_7826193.
- H+ + NADH + (2E)-Hexenoyl-[acp] -> NAD + Hexanoyl-ACP in the cytosol. Hexanoyl-[acyl-carrier protein]:malonyl-CoA C-acyltransferase(decarboxylating, oxoacyl- and enoyl-reducing) (EC 2.3.1.86), encoded by NC_010628_1_2510879_2509419 or NC_010628_1_6814523_6813759 or NC_010628_1_7824676_7826193.
- H+ + Hexanoyl-ACP + Malonyl-acyl-carrierprotein- -> CO2 + 3-oxooctanoyl-acp + ACP in the cytosol. hexanoyl-[acyl-carrier protein]:malonyl-[acyl-carrier-protein] C-acyltransferase (decarboxylating) (EC 2.3.1.179, 2.3.1.41), encoded by NC_010628_1_144426_145388 or NC_010628_1_2510879_2509419 or NC_010628_1_2513882_2512920 or NC_010628_1_2515293_2514070 or NC_010628_1_4586763_4587887 or NC_010628_1_5668070_5666844 or NC_010628_1_7824676_7826193.
- NADP + (R)-3-Hydroxyoctanoyl-[acyl-carrier protein] <-> H+ + NADPH + 3-oxooctanoyl-acp in the cytosol. (3R)-3-Hydroxyoctanoyl-[acyl-carrier-protein]:NADP+ oxidoreductase (EC 2.3.1.86), encoded by NC_010628_1_2510879_2509419 or NC_010628_1_2895651_2896391 or NC_010628_1_7824676_7826193.
- R-3-hydroxypalmitoyl-acyl-carrierprotein- <-> H2O + (2E)-Hexadecenoyl-[acp] in the cytosol. (3R)-3-Hydroxypalmitoyl-[acyl-carrier-protein] hydro-lyase (EC 2.3.1.86), encoded by NC_010628_1_2510879_2509419 or NC_010628_1_7824676_7826193.
- H+ + NADH + (2E)-Hexadecenoyl-[acp] -> NAD + hexadecanoyl-acp in the cytosol. Hexadecanoyl-[acyl-carrier protein]:malonyl-CoA C-acyltransferase(decarboxylating, oxoacyl- and enoyl-reducing) (EC 2.3.1.86), encoded by NC_010628_1_2510879_2509419 or NC_010628_1_6814523_6813759 or NC_010628_1_7824676_7826193.
- H+ + NADH + (2E)-Hexadecenoyl-[acp] -> NAD + Palmitoyl-ACP in the cytosol. trans hexadecenoyl-[acp] reductase (EC 1.3.1.9), encoded by NC_010628_1_6814523_6813759.
- H+ + Malonyl-acyl-carrierprotein- + Palmitoyl-ACP -> CO2 + ACP + 3-Oxooctadecanoyl-[acyl-carrier protein] in the cytosol. 3-oxoacyl-[acyl-carrier-protein] synthase (n-C18:0) (EC 2.3.1.179, 2.3.1.41), encoded by NC_010628_1_2515293_2514070 or NC_010628_1_4586763_4587887 or NC_010628_1_5668070_5666844.
- H+ + NADPH + 3-Oxooctadecanoyl-[acyl-carrier protein] <-> NADP + R-3-Hydroxyoctadecanoyl-acyl-carrierprotein- in the cytosol. 3-oxoacyl-[acyl-carrier-protein] reductase (n-C18:0) (EC 1.1.1.100), encoded by NC_010628_1_2895651_2896391.
- R-3-Hydroxyoctadecanoyl-acyl-carrierprotein- -> H2O + trans-octadec-2-enoyl-[acyl-carrier protein] in the cytosol. 3-hydroxyacyl-[acyl-carrier-protein] dehydratase (n-C18:0) (EC 4.2.1.59, 4.2.1.58, 4.2.1.60, 4.2.1.61), no gene assigned.
- (R)-3-Hydroxyoctanoyl-[acyl-carrier protein] -> H2O + (2E)-Octenoyl-[acp] in the cytosol. (3R)-3-Hydroxybutanoyl-[acyl-carrier-protein] hydro-lyase (EC 2.3.1.86), encoded by NC_010628_1_2510879_2509419 or NC_010628_1_7824676_7826193.
- H+ + NADH + (2E)-Octenoyl-[acp] -> NAD + Octanoyl-ACP in the cytosol. Octanoyl-[acyl-carrier protein]:malonyl-CoA C-acyltransferase(decarboxylating, oxoacyl- and enoyl-reducing) (EC 2.3.1.86), encoded by NC_010628_1_2510879_2509419 or NC_010628_1_6814523_6813759 or NC_010628_1_7824676_7826193.
- H+ + Octanoyl-ACP + Malonyl-acyl-carrierprotein- -> CO2 + 3-oxodecanoyl-acp + ACP in the cytosol. Octanoyl-[acyl-carrier protein]:malonyl-[acyl-carrier-protein] C-acyltransferase (decarboxylating) (EC 2.3.1.179, 2.3.1.41), encoded by NC_010628_1_144426_145388 or NC_010628_1_2510879_2509419 or NC_010628_1_2513882_2512920 or NC_010628_1_2515293_2514070 or NC_010628_1_4586763_4587887 or NC_010628_1_5668070_5666844 or NC_010628_1_7824676_7826193.
- H+ + NADPH + 3-oxodecanoyl-acp -> NADP + (R)-3-Hydroxydecanoyl-[acyl-carrier protein] in the cytosol. (3R)-3-Hydroxydecanoyl-[acyl-carrier-protein]:NADP+ oxidoreductase (EC 2.3.1.86), encoded by NC_010628_1_2510879_2509419 or NC_010628_1_2895651_2896391 or NC_010628_1_7824676_7826193.
- (R)-3-Hydroxydecanoyl-[acyl-carrier protein] <-> H2O + (2E)-Decenoyl-[acp] in the cytosol. (3R)-3-Hydroxybutanoyl-[acyl-carrier-protein] hydro-lyase (EC 2.3.1.86), encoded by NC_010628_1_2510879_2509419 or NC_010628_1_7824676_7826193.
- H+ + NADH + (2E)-Decenoyl-[acp] -> NAD + Decanoyl-ACP in the cytosol. Decanoyl-[acyl-carrier protein]:malonyl-CoA C-acyltransferase(decarboxylating, oxoacyl- and enoyl-reducing) (EC 2.3.1.86), encoded by NC_010628_1_2510879_2509419 or NC_010628_1_6814523_6813759 or NC_010628_1_7824676_7826193.
- H+ + Decanoyl-ACP + Malonyl-acyl-carrierprotein- -> CO2 + 3-oxododecanoyl-acp + ACP in the cytosol. Decanoyl-[acyl-carrier protein]:malonyl-[acyl-carrier-protein] C-acyltransferase (decarboxylating) (EC 2.3.1.179, 2.3.1.41), encoded by NC_010628_1_144426_145388 or NC_010628_1_2510879_2509419 or NC_010628_1_2513882_2512920 or NC_010628_1_2515293_2514070 or NC_010628_1_4586763_4587887 or NC_010628_1_5668070_5666844 or NC_010628_1_7824676_7826193.
- NADP + D-3-Hydroxydodecanoyl-[acp] <-> H+ + NADPH + 3-oxododecanoyl-acp in the cytosol. (3R)-3-Hydroxydodecanoyl-[acyl-carrier-protein]:NADP+ oxidoreductase (EC 2.3.1.86), encoded by NC_010628_1_2510879_2509419 or NC_010628_1_2895651_2896391 or NC_010628_1_7824676_7826193.
- HMA <-> H2O + (2E)-Tetradecenoyl-[acp] in the cytosol. (3R)-3-Hydroxypalmitoyl-[acyl-carrier-protein] hydro-lyase (EC 2.3.1.86), encoded by NC_010628_1_2510879_2509419 or NC_010628_1_7824676_7826193.
- H+ + NADH + (2E)-Tetradecenoyl-[acp] -> NAD + Myristoyl-ACP in the cytosol. Tetradecanoyl-[acyl-carrier protein]:malonyl-CoA C-acyltransferase(decarboxylating, oxoacyl- and enoyl-reducing) (EC 2.3.1.86), encoded by NC_010628_1_2510879_2509419 or NC_010628_1_6814523_6813759 or NC_010628_1_7824676_7826193.
- H+ + Myristoyl-ACP + Malonyl-acyl-carrierprotein- -> CO2 + 3-oxohexadecanoyl-acp + ACP in the cytosol. Tetradecanoyl-[acyl-carrier protein]:malonyl-[acyl-carrier-protein] C-acyltransferase (decarboxylating) (EC 2.3.1.179, 2.3.1.41), encoded by NC_010628_1_144426_145388 or NC_010628_1_2510879_2509419 or NC_010628_1_2513882_2512920 or NC_010628_1_2515293_2514070 or NC_010628_1_4586763_4587887 or NC_010628_1_5668070_5666844 or NC_010628_1_7824676_7826193.
- NADP + R-3-hydroxypalmitoyl-acyl-carrierprotein- <-> H+ + NADPH + 3-oxohexadecanoyl-acp in the cytosol. (3R)-3-Hydroxypalmitoyl-[acyl-carrier-protein]:NADP+ oxidoreductase (EC 2.3.1.86), encoded by NC_010628_1_2510879_2509419 or NC_010628_1_2895651_2896391 or NC_010628_1_7824676_7826193.
- NADP + (R)-3-Hydroxybutanoyl-[acyl-carrier protein] <-> H+ + NADPH + Acetoacetyl-ACP in the cytosol. (3R)-3-Hydroxybutanoyl-[acyl-carrier protein]:NADP+ oxidoreductase (EC 2.3.1.86), encoded by NC_010628_1_2510879_2509419 or NC_010628_1_2895651_2896391 or NC_010628_1_7824676_7826193.
- H+ + NADH + trans-2,3-Dehydroacyl-[acyl-carrier protein] -> NAD + Acyl-[acyl-carrier protein] in the cytosol. acyl-[acyl-carrier-protein]:NAD+ oxidoreductase (EC 1.3.1.9), encoded by NC_010628_1_6814523_6813759.
- R-3-hydroxypalmitoyl-acyl-carrierprotein- <-> H2O + 2-Hexadecenoyl-[acyl-carrier protein] in the cytosol. (3R)-3-Hydroxypalmitoyl-[acyl-carrier protein] hydro-lyase (EC 4.2.1.59, 4.2.1.58, 4.2.1.60, 4.2.1.61), no gene assigned.
- H+ + NADH + (2E)-Octadecenoyl-[acp] -> NAD + Stearoyl-[acyl-carrier protein] in the cytosol. rxn07579 (EC 1.3.1.9), encoded by NC_010628_1_6814523_6813759.
- H+ + Malonyl-acyl-carrierprotein- + cis-dec-3-enoyl-[acyl-carrier protein] -> CO2 + ACP + 3-oxo-cis-dodec-5-enoyl-[acyl-carrier protein] in the cytosol. 3-oxoacyl-[acyl-carrier-protein] synthase (n-C12:1) (EC 2.3.1.179, 2.3.1.41), encoded by NC_010628_1_2515293_2514070 or NC_010628_1_4586763_4587887 or NC_010628_1_5668070_5666844.
- H+ + NADPH + 3-oxo-cis-dodec-5-enoyl-[acyl-carrier protein] <-> NADP + (R)-3-hydroxy-cis-dodec-5-enoyl-[acyl-carrier protein] in the cytosol. 3-oxoacyl-[acyl-carrier-protein] reductase (n-C12:1) (EC 1.1.1.100), encoded by NC_010628_1_2895651_2896391.
- (R)-3-hydroxy-cis-dodec-5-enoyl-[acyl-carrier protein] -> H2O + trans-3-cis-5-dodecenoyl-[acyl-carrier protein] in the cytosol. 3-hydroxyacyl-[acyl-carrier-protein] dehydratase (n-C12:1) (EC 4.2.1.59, 4.2.1.58, 4.2.1.60, 4.2.1.61), no gene assigned.
- H+ + NADH + trans-3-cis-5-dodecenoyl-[acyl-carrier protein] <-> NAD + cis-dodec-5-enoyl-[acyl-carrier protein] in the cytosol. enoyl-[acyl-carrier-protein] reductase (NADH) (n-C12:1) (EC 1.3.1.9), encoded by NC_010628_1_6814523_6813759.
- H+ + Malonyl-acyl-carrierprotein- + cis-dodec-5-enoyl-[acyl-carrier protein] -> CO2 + ACP + 3-oxo-cis-myristol-7-eoyl-[acyl-carrier protein] in the cytosol. 3-oxoacyl-[acyl-carrier-protein] synthase (n-C14:1) (EC 2.3.1.179, 2.3.1.41), encoded by NC_010628_1_2515293_2514070 or NC_010628_1_4586763_4587887 or NC_010628_1_5668070_5666844.
- H+ + NADPH + 3-oxo-cis-myristol-7-eoyl-[acyl-carrier protein] <-> NADP + (R)-3-hydroxy-cis-myristol-7-eoyl-[acyl-carrier protein] in the cytosol. 3-oxoacyl-[acyl-carrier-protein] reductase (n-C14:1) (EC 1.1.1.100), encoded by NC_010628_1_2895651_2896391.
- (R)-3-hydroxy-cis-myristol-7-eoyl-[acyl-carrier protein] -> H2O + trans-3-cis-7-myristoleoyl-[acyl-carrier protein] in the cytosol. 3-hydroxyacyl-[acyl-carrier-protein] dehydratase (n-C14:1) (EC 4.2.1.59, 4.2.1.58, 4.2.1.60, 4.2.1.61), no gene assigned.
- H+ + NADH + trans-3-cis-7-myristoleoyl-[acyl-carrier protein] <-> NAD + Tetradecenoyl-ACP in the cytosol. enoyl-[acyl-carrier-protein] reductase (NADH) (n-C14:1) (EC 1.3.1.9), encoded by NC_010628_1_6814523_6813759.
- H+ + Malonyl-acyl-carrierprotein- + Tetradecenoyl-ACP -> CO2 + ACP + 3-oxo-cis-palm-9-eoyl-[acyl-carrier protein] in the cytosol. 3-oxoacyl-[acyl-carrier-protein] synthase (n-C16:1) (EC 2.3.1.179, 2.3.1.41), encoded by NC_010628_1_2515293_2514070 or NC_010628_1_4586763_4587887 or NC_010628_1_5668070_5666844.
- H+ + NADPH + 3-oxo-cis-palm-9-eoyl-[acyl-carrier protein] <-> NADP + (R)-3-hydroxy-cis-palm-9-eoyl-[acyl-carrier protein] in the cytosol. 3-oxoacyl-[acyl-carrier-protein] reductase (n-C16:1) (EC 1.1.1.100), encoded by NC_010628_1_2895651_2896391.
- (R)-3-hydroxy-cis-palm-9-eoyl-[acyl-carrier protein] -> H2O + trans-3-cis-9-palmitoleoyl-[acyl-carrier protein] in the cytosol. 3-hydroxyacyl-[acyl-carrier-protein] dehydratase (n-C16:1) (EC 4.2.1.59, 4.2.1.58, 4.2.1.60, 4.2.1.61), no gene assigned.
- H+ + NADH + trans-3-cis-9-palmitoleoyl-[acyl-carrier protein] <-> NAD + Hexadecenoyl-ACP in the cytosol. enoyl-[acyl-carrier-protein] reductase (NADH) (n-C16:1) (EC 1.3.1.9), encoded by NC_010628_1_6814523_6813759.
- H+ + Malonyl-acyl-carrierprotein- + Hexadecenoyl-ACP -> CO2 + ACP + 3-oxo-cis-vacc-11-enoyl-[acyl-carrier protein] in the cytosol. 3-oxoacyl-[acyl-carrier-protein] synthase (n-C18:1) (EC 2.3.1.179, 2.3.1.41), encoded by NC_010628_1_2515293_2514070 or NC_010628_1_4586763_4587887 or NC_010628_1_5668070_5666844.
- H+ + NADPH + 3-oxo-cis-vacc-11-enoyl-[acyl-carrier protein] <-> NADP + (R)-3-hydroxy-cis-vacc-11-enoyl-[acyl-carrier protein] in the cytosol. 3-oxoacyl-[acyl-carrier-protein] reductase (n-C18:1) (EC 1.1.1.100), encoded by NC_010628_1_2895651_2896391.
- (R)-3-hydroxy-cis-vacc-11-enoyl-[acyl-carrier protein] -> H2O + trans-3-cis-11-vacceoyl-[acyl-carrier protein] in the cytosol. 3-hydroxyacyl-[acyl-carrier-protein] dehydratase (n-C18:1) (EC 4.2.1.59, 4.2.1.58, 4.2.1.60, 4.2.1.61), no gene assigned.
- H+ + NADH + trans-3-cis-11-vacceoyl-[acyl-carrier protein] <-> NAD + Octadecenoyl-ACP in the cytosol. enoyl-[acyl-carrier-protein] reductase (NADH) (n-C18:1) (EC 1.3.1.9), encoded by NC_010628_1_6814523_6813759.
- 12 H+ + 8 NADPH + 4 Malonyl-acyl-carrierprotein- + Iso-C6:0 ACP -> 4 H2O + 4 CO2 + 8 NADP + 4 ACP + Iso-C14:0 ACP in the cytosol. b-ketoacyl synthetase (Iso-C14:0) (EC 2.3.1.179, 2.3.1.41), encoded by NC_010628_1_2515293_2514070 or NC_010628_1_4586763_4587887 or NC_010628_1_5668070_5666844.
- 12 H+ + 8 NADPH + 4 Malonyl-acyl-carrierprotein- + Iso-C7:0 ACP -> 4 H2O + 4 CO2 + 8 NADP + 4 ACP + iso-C15:0 ACP in the cytosol. b-ketoacyl synthetase (Iso-C15:0) (EC 2.3.1.179, 2.3.1.41), encoded by NC_010628_1_2515293_2514070 or NC_010628_1_4586763_4587887 or NC_010628_1_5668070_5666844.
- 15 H+ + 10 NADPH + 5 Malonyl-acyl-carrierprotein- + Fatty Acid (n-C5:0 ACP) -> 5 H2O + 5 CO2 + 10 NADP + 5 ACP + pentadecanoyl-ACP (n-C15:0ACP) in the cytosol. b-ketoacyl synthetase (C15:0) (EC 2.3.1.179, 2.3.1.41), encoded by NC_010628_1_2515293_2514070 or NC_010628_1_4586763_4587887 or NC_010628_1_5668070_5666844.
- 15 H+ + 10 NADPH + 5 Malonyl-acyl-carrierprotein- + Iso-C6:0 ACP -> 5 H2O + 5 CO2 + 10 NADP + 5 ACP + Iso-C16:0 ACP in the cytosol. b-ketoacyl synthetase (Iso-C16:0) (EC 2.3.1.179, 2.3.1.41), encoded by NC_010628_1_2515293_2514070 or NC_010628_1_4586763_4587887 or NC_010628_1_5668070_5666844.
- 18 H+ + 12 NADPH + 6 Malonyl-acyl-carrierprotein- + Fatty Acid (n-C5:0 ACP) -> 6 H2O + 6 CO2 + 12 NADP + 6 ACP + heptadecanoyl-ACP (n-C17:0ACP) in the cytosol. b-ketoacyl synthetase (C17:0) (EC 2.3.1.179, 2.3.1.41), encoded by NC_010628_1_2515293_2514070 or NC_010628_1_4586763_4587887 or NC_010628_1_5668070_5666844.
- H+ + Malonyl-acyl-carrierprotein- -> CO2 + Acetyl-ACP in the cytosol. MALONYL-ACPDECARBOX-RXN (EC 2.3.1.179, 2.3.1.41), encoded by NC_010628_1_2515293_2514070 or NC_010628_1_4586763_4587887 or NC_010628_1_5668070_5666844.
- H+ + Malonyl-acyl-carrierprotein- + Acetyl-ACP -> CO2 + Acetoacetyl-ACP + ACP in the cytosol. Acyl-[acyl-carrier-protein]:malonyl-[acyl-carrier-protein] C-acyltransferase (decarboxylating) (EC 2.3.1.179, 2.3.1.41), encoded by NC_010628_1_144426_145388 or NC_010628_1_2510879_2509419 or NC_010628_1_2513882_2512920 or NC_010628_1_2515293_2514070 or NC_010628_1_4586763_4587887 or NC_010628_1_5668070_5666844 or NC_010628_1_7824676_7826193.